Generated from BioCyc Pathway/Genome Database (SystemsBioinformatics/pub-data): MANNCAT-PWY, PWY-5659
Organism: an organism or community that the file does not name
3 reactions and 1 gene.

1. MANNPISOM-RXN-MANNOSE-6P//FRUCTOSE-6P.24., EC 5.3.1.8
   alpha-D-mannopyranose 6-phosphate <=> beta-D-fructofuranose 6-phosphate  (CCO-CYTOSOL)
   Genes: BP0894
   Note: BIOCYC: MANNPISOM-RXN

2. MANNPISOM-RXN-CPD-15711//FRUCTOSE-6P.23., EC 5.3.1.8
   beta-D-mannopyranose 6-phosphate <=> beta-D-fructofuranose 6-phosphate  (CCO-CYTOSOL)
   Genes: BP0894
   Note: BIOCYC: MANNPISOM-RXN

3. D-mannose-6-phosphate aldose-ketose-isomerase, EC 5.3.1.8
   D-mannopyranose 6-phosphate <=> beta-D-fructofuranose 6-phosphate  (CCO-CYTOSOL)
   Genes: BP0894
   Note: BIOCYC: MANNPISOM-RXN